metacyc_16_0_correct_with_REVERSE (sthiele/pyasp): cytokinins 7-N-glucoside biosynthesis
Organism: an organism or community that the file does not name
7 reactions.
The model file names no subsystems; reactions are grouped by the subsystem or pathway that their identifiers have in BiGG, VMH, KEGG or MetaCyc, so a group may be only a fragment of its pathway.

1. RXN-4721
   UDP-D-glucose: C15H22N2O17P2 + trans-zeatin: C10H13N5O -> H+: H + trans-zeatin-7-N-glucoside: C16H23N5O6 + UDP: C9H11N2O12P2  (CCO-CYTOSOL)

2. RXN-4724
   UDP-D-glucose: C15H22N2O17P2 + dihydrozeatin: C10H15N5O -> H+: H + dihydrozeatin-7-N-glucose: C16H25N5O6 + UDP: C9H11N2O12P2  (CCO-CYTOSOL)

3. RXN-4727
   UDP-D-glucose: C15H22N2O17P2 + N6-dimethylallyladenine: C10H13N5 -> H+: H + isopentenyladenine-7-N-glucoside: C16H23N5O5 + UDP: C9H11N2O12P2  (CCO-CYTOSOL)

4. RXN-4729
   UDP-D-glucose: C15H22N2O17P2 + benzyladenine: C12H11N5 -> H+: H + benzyladenine-7-N-glucoside: C18H21N5O5 + UDP: C9H11N2O12P2  (CCO-CYTOSOL)

5. RXN-4731
   UDP-D-glucose: C15H22N2O17P2 + kinetin: C10H9N5O -> H+: H + kinetin-7-N-glucoside: C16H19N5O6 + UDP: C9H11N2O12P2  (CCO-CYTOSOL)

6. RXN-4733
   UDP-D-glucose: C15H22N2O17P2 + cis-zeatin: C10H13N5O -> H+: H + cis-zeatin-7-N-glucoside: C16H23N5O6 + UDP: C9H11N2O12P2  (CCO-CYTOSOL)

7. RXN-4736
   UDP-D-glucose: C15H22N2O17P2 + trans-zeatin-O-glucoside: C16H23N5O6 -> H+: H + trans-zeatin-O-glucoside-7-N-glucoside: C22H33N5O11 + UDP: C9H11N2O12P2  (CCO-CYTOSOL)